One subsystem of alpha_day_rs (Subasree514/Flux_Simulations), a genome-scale metabolic model of an organism or community that the file does not name: 4 reactions.

- Sucrose + H2O -> FRU + beta-D-Glucose in the cytoplasm. 3.2.1.48-RXN:NIL (EC 3.2.1.26), no gene assigned.
- ATP + FRU -> ADP + FRUCTOSE-6P + H+ in the cytoplasm. FRUCTOKINASE-RXN:Fructokinase (EC 2.7.1.4), no gene assigned.
- Sucrose + H2O -> FRU + beta-D-Glucose in the vacuole. 3.2.1.48-RXN:NIL (EC 3.2.1.26), no gene assigned.
- H+ + Sucrose + UDP -> FRU + UDP_GLUCOSE in the cytoplasm. SUCROSE-SYNTHASE-RXN:Sucrose synthase (EC 2.4.1.13), no gene assigned.

Subsystem: sucrose degradation III (sucrose invertase)